One subsystem of m9-EX_glc_e:7.44Context_Model (extrevaro/e-merlin), a genome-scale metabolic model of Pseudomonas putida KT2440: 12 reactions and 13 genes.
The model file names no subsystems; reactions are grouped by the subsystem or pathway that their identifiers have in BiGG, VMH, KEGG or MetaCyc, so a group may be only a fragment of its pathway.

- D-Glucose 6-phosphate + Nicotinamide adenine dinucleotide phosphate -> 6-phospho-D-glucono-1,5-lactone + H+ + Nicotinamide adenine dinucleotide phosphate - reduced in the cytosol. Glucose 6-phosphate dehydrogenase (EC 1.1.1.363, 1.1.1.49), encoded by PP_1022 or PP_4042 or PP_5351.
- 6-phospho-D-glucono-1,5-lactone + H2O -> 6-Phospho-D-gluconate + H+ in the cytosol. 6-phosphogluconolactonase (EC 3.1.1.31), encoded by PP_1023.
- 6-Phospho-D-gluconate -> 2-Dehydro-3-deoxy-D-gluconate 6-phosphate + H2O in the cytosol. 6-phosphogluconate dehydratase (EC 4.2.1.12), encoded by PP_1010.
- 2-Dehydro-3-deoxy-D-gluconate 6-phosphate -> Glyceraldehyde 3-phosphate + Pyruvate in the cytosol. 2-dehydro-3-deoxy-phosphogluconate aldolase (EC 4.1.2.14, 4.1.2.55), encoded by PP_1024.
- Glyceraldehyde 3-phosphate + Sedoheptulose 7-phosphate <-> D-Erythrose 4-phosphate + D-Fructose 6-phosphate in the cytosol. Transaldolase (EC 2.2.1.2), encoded by PP_2168.
- D-Erythrose 4-phosphate + D-Xylulose 5-phosphate <-> D-Fructose 6-phosphate + Glyceraldehyde 3-phosphate in the cytosol. Transketolase (EC 2.2.1.1), encoded by PP_4965.
- Alpha-D-Ribose 5-phosphate + D-Xylulose 5-phosphate <-> Glyceraldehyde 3-phosphate + Sedoheptulose 7-phosphate in the cytosol. Transketolase (EC 2.2.1.1), encoded by PP_4965.
- 6-Phospho-D-gluconate + Nicotinamide adenine dinucleotide phosphate -> CO2 + Nicotinamide adenine dinucleotide phosphate - reduced + D-Ribulose 5-phosphate in the cytosol. Phosphogluconate dehydrogenase (EC 1.1.1.351, 1.1.1.44), encoded by PP_4043.
- D-Ribulose 5-phosphate <-> D-Xylulose 5-phosphate in the cytosol. Ribulose 5-phosphate 3-epimerase (EC 5.1.3.1), encoded by PP_0415.
- Alpha-D-Ribose 5-phosphate <-> D-Ribulose 5-phosphate in the cytosol. Ribose-5-phosphate isomerase (EC 5.3.1.6), encoded by PP_5150.
- D-Glucose 6-phosphate <-> Beta D glucose 6 phosphate C6H11O9P in the cytosol. Glucose 6 phosphate isomerase (EC 5.1.3.15, 5.3.1.9), encoded by PP_1808 or PP_4701.
- Beta D glucose 6 phosphate C6H11O9P + Nicotinamide adenine dinucleotide phosphate -> 6-phospho-D-glucono-1,5-lactone + H+ + Nicotinamide adenine dinucleotide phosphate - reduced in the cytosol. Beta-D-Glucose-6-phosphate NADP+ 1-oxoreductase (EC 1.1.1.363, 1.1.1.49), encoded by PP_1022 or PP_4042 or PP_5351.

Subsystem: Pentose phosphate pathway